Aminobenzoate degradation in Treponema pallidum subsp. pallidum str. Nichols
Subsystem of 243276.9 (emmamglass/PATHGENN), a genome-scale metabolic model of Treponema pallidum subsp. pallidum str. Nichols. It holds 3 reactions and 2 genes.
The model file names no subsystems; reactions are grouped by the subsystem or pathway that their identifiers have in BiGG, VMH, KEGG or MetaCyc, so a group may be only a fragment of its pathway.
Gene identifiers with a prefix, such as vei:Veis_0353, appear to be sequence matches in KEGG and can belong to other species.

reaction | equation | compartment | EC | gene rule | PMID
rxn03869_c: Acylamide aminohydrolase | Benzamide + H2O -> Benzoate + NH3 | cytosol | 3.5.1.4 | vei:Veis_0353 | -
rxn03969_c: vanillin:NAD oxidoreductase | Vanillin + H2O + NAD <-> Vanillate + NADH + 2 H+ | cytosol | 1.2.1.67 | pstg:E8M01_18255 | -
rxn03882_c: rxn03882 | Phenylphosphate + H2O + CO2 -> Phosphate + H+ + 4-Hydroxybenzoate | cytosol | 6.4.1.- | - | -

Genes: vei:Veis_0353, pstg:E8M01_18255